Vitamin B2 metabolism in Blautia nov ERR2230130
Subsystem of AGORA2 Blautia nov ERR2230130, a genome-scale metabolic model of Blautia nov ERR2230130, version 2.01. It holds 10 reactions and 12 genes.

reaction | equation | compartment | EC | gene rule | PMID
3,4-Dihydroxy-2-butanone-4-phosphate synthase | D-ribulose 5-phosphate(2-) => 3,4-dihydroxy-2-butanone 4-phosphate + Formate + H+ | cytosol | 4.1.99.12 | ERR2230130.contigs.RAST.CDS.2095 and ERR2230130.contigs.RAST.CDS.2095 | -
riboflavin synthase | 4-(1-D-Ribitylamino)-5-aminouracil + 3,4-dihydroxy-2-butanone 4-phosphate => 6,7-Dimethyl-8-(1-D-ribityl)lumazine + 2 H2O + phosphate | cytosol | 2.5.1.9 | ERR2230130.contigs.RAST.CDS.2094 | -
riboflavin synthase | 2 6,7-Dimethyl-8-(1-D-ribityl)lumazine => 4-(1-D-Ribitylamino)-5-aminouracil + Riboflavin | cytosol | 2.5.1.9 | ERR2230130.contigs.RAST.CDS.2096 | -
Riboflavin Kinase | ATP + Riboflavin => ADP + FMN + H+ | cytosol | 2.7.1.26 | ERR2230130.contigs.RAST.CDS.2452 and ERR2230130.contigs.RAST.CDS.2452 | -
FMN Adenylyltransferase | ATP + FMN + H+ => FAD + Diphosphate | cytosol | 2.7.7.2 | ERR2230130.contigs.RAST.CDS.2452 and ERR2230130.contigs.RAST.CDS.2452 | -
GTP cyclohydrolase II | GTP + 3 H2O => 2,5-Diamino-6-hydroxy-4-(5-phosphoribosylamino)-pyrimidine + Formate + 2 H+ + Diphosphate | cytosol | 3.5.4.25 | ERR2230130.contigs.RAST.CDS.2095 | -
diaminohydroxyphosphoribosylaminopyrimidine deaminase | 2,5-Diamino-6-hydroxy-4-(5-phosphoribosylamino)-pyrimidine + H2O + H+ => 5-Amino-6-(5-phosphoribosylamino)uracil + Ammonium | cytosol | 3.5.4.26 | ERR2230130.contigs.RAST.CDS.2097 and ERR2230130.contigs.RAST.CDS.2097 | -
5-amino-6-(5-phosphoribosylamino)uracil reductase | 5-Amino-6-(5-phosphoribosylamino)uracil + H+ + NADPH => 5-Amino-6-(5-phosphoribitylamino)uracil + NADP+ | cytosol | 1.1.1.193 | ERR2230130.contigs.RAST.CDS.2097 | -
GTP diphosphokinase | ATP + GTP => AMP + Guanosine 3-diphosphate 5-triphosphate + H+ | cytosol | 2.7.6.5 | ERR2230130.contigs.RAST.CDS.2124 or (ERR2230130.contigs.RAST.CDS.1395 or ERR2230130.contigs.RAST.CDS.414 or ERR2230130.contigs.RAST.CDS.2002 or ERR2230130.contigs.RAST.CDS.25 or ERR2230130.contigs.RAST.CDS.3501) | -
5-Nucleotidase (dTMP) | H2O + NMN => phosphate + N-Ribosylnicotinamide | cytosol | 3.1.3.35, 3.1.3.5, 3.1.3.89 | ERR2230130.contigs.RAST.CDS.2855 | -